Lactobacillus plantarum DOMLa (Tjmoutinho/Lactobacillus): Streptomycin biosynthesis
Organism: Lactiplantibacillus plantarum DOMLa
7 reactions and 8 genes.
The model file names no subsystems; reactions are grouped by the subsystem or pathway that their identifiers have in BiGG, VMH, KEGG or MetaCyc, so a group may be only a fragment of its pathway.

1. dTTP:alpha-D-glucose-1-phosphate thymidylyltransferase (rxn01675_c), EC 2.7.7.24
   Glucose-1-phosphate + TTP <-> PPi + dTDPglucose  (cytosol)
   Genes: 1300221_._4_._peg_._1075

2. dTDPglucose 4,6-hydro-lyase (rxn01997_c), EC 4.2.1.46
   dTDPglucose -> H2O + dTDP-4-oxo-6-deoxy-D-glucose  (cytosol)
   Genes: 1300221_._4_._peg_._1077

3. dTDP-4-dehydro-6-deoxy-D-glucose 3,5-epimerase (rxn02000_c), EC 5.1.3.13
   dTDP-4-oxo-6-deoxy-D-glucose <-> dTDP-4-oxo-L-rhamnose  (cytosol)
   Genes: 1300221_._4_._peg_._1076

4. dTDP-6-deoxy-L-mannose:NADP+ 4-oxidoreductase (rxn02003_c), EC 1.1.1.133
   NADP + dTDP-rhamnose <-> NADPH + H+ + dTDP-4-oxo-L-rhamnose  (cytosol)
   Genes: 1300221_._4_._peg_._1078 or 1300221_._4_._peg_._1078

5. 1D-myo-Inositol 3-phosphate phosphohydrolase (rxn00883_c), EC 3.1.3.25
   H2O + Inositol 3-phosphate -> Phosphate + L-Inositol  (cytosol)
   Genes: 1300221_._4_._peg_._1868

6. ATP:streptomycin 6-phosphotransferase (rxn01593_c), EC 2.7.1.72
   ATP + Streptomycin <-> ADP + Streptomycin 6-phosphate  (cytosol)
   Genes: 1300221_._4_._peg_._1167 or 1300221_._4_._peg_._872

7. ATP:D-glucose 6-phosphotransferase (rxn00216_c), EC 2.7.1.1, 2.7.1.2
   ATP + D-Glucose <-> ADP + H+ + D-glucose-6-phosphate  (cytosol)
   Genes: 1300221_._4_._peg_._1368

Genes: 1300221_._4_._peg_._1076, 1300221_._4_._peg_._1077, 1300221_._4_._peg_._1075, 1300221_._4_._peg_._1868, 1300221_._4_._peg_._1167, 1300221_._4_._peg_._872, 1300221_._4_._peg_._1368, 1300221_._4_._peg_._1078